One subsystem of NL_bin_34_pep (JianfengLiu1/Biohydrogen_GEMs_iMeta), a genome-scale metabolic model of an organism or community that the file does not name: 5 reactions and 4 genes.
The model file names no subsystems; reactions are grouped by the subsystem or pathway that their identifiers have in BiGG, VMH, KEGG or MetaCyc, so a group may be only a fragment of its pathway.

reaction | equation | compartment | EC | gene rule | PMID
Acyl CoA dehydrogenase  isobutyryl CoA | 2 Isobutyryl-CoA + O2 => 2 2-Methylprop-2-enoyl-CoA + 2 H2O | cytosol | 1.3.99.2 | NL_bin_34_GM001554 | -
Isoleucine transaminase | 2-Oxoglutarate + L-Isoleucine <=> (S)-3-Methyl-2-oxopentanoate + L-Glutamate | cytosol | 2.6.1.42 | NL_bin_34_GM000621 or NL_bin_34_GM001355 | -
Leucine transaminase | 2-Oxoglutarate + L-Leucine <=> 4-Methyl-2-oxopentanoate + L-Glutamate | cytosol | 2.6.1.42, 2.6.1.6, 2.6.1.67 | NL_bin_34_GM000621 or NL_bin_34_GM001355 | -
Valine transaminase | 2-Oxoglutarate + L-Valine <=> 3-Methyl-2-oxobutanoate + L-Glutamate | cytosol | 2.6.1.42, 2.6.1.6 | NL_bin_34_GM000621 or NL_bin_34_GM001355 | -
L-threonine deaminase | L-Threonine => 2-Oxobutanoate + Ammonium | cytosol | 4.3.1.19 | NL_bin_34_GM001060 | -

Genes: NL_bin_34_GM001554, NL_bin_34_GM000621, NL_bin_34_GM001355, NL_bin_34_GM001060

Subsystem: Valine, leucine, and isoleucine metabolism